Transport in Saccharomyces cerevisiae S288C (part 7 of 40)
Subsystem of modelSCE_BGL (edkerk/pcSecYeastSpecies), a genome-scale metabolic model of Saccharomyces cerevisiae S288C. It holds 9744 reactions and 290 genes.
The model file names no subsystems; reactions are grouped by the subsystem or pathway that their identifiers have in BiGG, VMH, KEGG or MetaCyc, so a group may be only a fragment of its pathway.

1241. 1-phosphatidyl-1D-myo-inositol 4,5-bisphosphate (1-16:1, 2-18:1) transport, cell envelope-ER membrane
   1-phosphatidyl-1D-myo-inositol 4,5-bisphosphate (1-16:1, 2-18:1) [cell envelope] <-> 1-phosphatidyl-1D-myo-inositol 4,5-bisphosphate (1-16:1, 2-18:1) [endoplasmic reticulum membrane]

1242. 1-phosphatidyl-1D-myo-inositol 4,5-bisphosphate (1-18:0, 2-18:1) transport, cell envelope-ER membrane
   1-phosphatidyl-1D-myo-inositol 4,5-bisphosphate (1-18:0, 2-18:1) [cell envelope] <-> 1-phosphatidyl-1D-myo-inositol 4,5-bisphosphate (1-18:0, 2-18:1) [endoplasmic reticulum membrane]

1243. 1-phosphatidyl-1D-myo-inositol 4,5-bisphosphate (1-18:1, 2-18:1) transport, cell envelope-ER membrane
   1-phosphatidyl-1D-myo-inositol 4,5-bisphosphate (1-18:1, 2-18:1) [cell envelope] <-> 1-phosphatidyl-1D-myo-inositol 4,5-bisphosphate (1-18:1, 2-18:1) [endoplasmic reticulum membrane]

1244. zymosteryl palmitoleate transport, ER membrane-cell envelope
   zymosteryl palmitoleate [endoplasmic reticulum membrane] <-> zymosteryl palmitoleate [cell envelope]

1245. zymosteryl oleate transport, ER membrane-cell envelope
   zymosteryl oleate [endoplasmic reticulum membrane] <-> zymosteryl oleate [cell envelope]

1246. phosphate transport, ER-ER membrane
   phosphate [endoplasmic reticulum] -> phosphate [endoplasmic reticulum membrane]

1247. 1-phosphatidyl-1D-myo-inositol 3-phosphate (1-16:0, 2-16:1) transport, vacuolar membrane-Golgi membrane
   1-phosphatidyl-1D-myo-inositol 3-phosphate (1-16:0, 2-16:1) [vacuolar membrane] <-> 1-phosphatidyl-1D-myo-inositol 3-phosphate (1-16:0, 2-16:1) [Golgi membrane]

1248. 1-phosphatidyl-1D-myo-inositol 3-phosphate (1-16:1, 2-16:1) transport, vacuolar membrane-Golgi membrane
   1-phosphatidyl-1D-myo-inositol 3-phosphate (1-16:1, 2-16:1) [vacuolar membrane] <-> 1-phosphatidyl-1D-myo-inositol 3-phosphate (1-16:1, 2-16:1) [Golgi membrane]

1249. 1-phosphatidyl-1D-myo-inositol 3-phosphate (1-18:0, 2-16:1) transport, vacuolar membrane-Golgi membrane
   1-phosphatidyl-1D-myo-inositol 3-phosphate (1-18:0, 2-16:1) [vacuolar membrane] <-> 1-phosphatidyl-1D-myo-inositol 3-phosphate (1-18:0, 2-16:1) [Golgi membrane]

1250. 1-phosphatidyl-1D-myo-inositol 3-phosphate (1-18:1, 2-16:1) transport, vacuolar membrane-Golgi membrane
   1-phosphatidyl-1D-myo-inositol 3-phosphate (1-18:1, 2-16:1) [vacuolar membrane] <-> 1-phosphatidyl-1D-myo-inositol 3-phosphate (1-18:1, 2-16:1) [Golgi membrane]

1251. 1-phosphatidyl-1D-myo-inositol 3-phosphate (1-16:0, 2-18:1) transport, vacuolar membrane-Golgi membrane
   1-phosphatidyl-1D-myo-inositol 3-phosphate (1-16:0, 2-18:1) [vacuolar membrane] <-> 1-phosphatidyl-1D-myo-inositol 3-phosphate (1-16:0, 2-18:1) [Golgi membrane]

1252. 1-phosphatidyl-1D-myo-inositol 3-phosphate (1-16:1, 2-18:1) transport, vacuolar membrane-Golgi membrane
   1-phosphatidyl-1D-myo-inositol 3-phosphate (1-16:1, 2-18:1) [vacuolar membrane] <-> 1-phosphatidyl-1D-myo-inositol 3-phosphate (1-16:1, 2-18:1) [Golgi membrane]

1253. 1-phosphatidyl-1D-myo-inositol 3-phosphate (1-18:0, 2-18:1) transport, vacuolar membrane-Golgi membrane
   1-phosphatidyl-1D-myo-inositol 3-phosphate (1-18:0, 2-18:1) [vacuolar membrane] <-> 1-phosphatidyl-1D-myo-inositol 3-phosphate (1-18:0, 2-18:1) [Golgi membrane]

1254. 1-phosphatidyl-1D-myo-inositol 3-phosphate (1-18:1, 2-18:1) transport, vacuolar membrane-Golgi membrane
   1-phosphatidyl-1D-myo-inositol 3-phosphate (1-18:1, 2-18:1) [vacuolar membrane] <-> 1-phosphatidyl-1D-myo-inositol 3-phosphate (1-18:1, 2-18:1) [Golgi membrane]

1255. 1-phosphatidyl-1D-myo-inositol 3,5-bisphosphate (1-16:0, 2-16:1) transport, vacuolar membrane-cell envelope
   1-phosphatidyl-1D-myo-inositol 3,5-bisphosphate (1-16:0, 2-16:1) [vacuolar membrane] <-> 1-phosphatidyl-1D-myo-inositol 3,5-bisphosphate (1-16:0, 2-16:1) [cell envelope]

1256. 1-phosphatidyl-1D-myo-inositol 3,5-bisphosphate (1-16:1, 2-16:1) transport, vacuolar membrane-cell envelope
   1-phosphatidyl-1D-myo-inositol 3,5-bisphosphate (1-16:1, 2-16:1) [vacuolar membrane] <-> 1-phosphatidyl-1D-myo-inositol 3,5-bisphosphate (1-16:1, 2-16:1) [cell envelope]

1257. 1-phosphatidyl-1D-myo-inositol 3,5-bisphosphate (1-18:0, 2-16:1) transport, vacuolar membrane-cell envelope
   1-phosphatidyl-1D-myo-inositol 3,5-bisphosphate (1-18:0, 2-16:1) [vacuolar membrane] <-> 1-phosphatidyl-1D-myo-inositol 3,5-bisphosphate (1-18:0, 2-16:1) [cell envelope]

1258. 1-phosphatidyl-1D-myo-inositol 3,5-bisphosphate (1-18:1, 2-16:1) transport, vacuolar membrane-cell envelope
   1-phosphatidyl-1D-myo-inositol 3,5-bisphosphate (1-18:1, 2-16:1) [vacuolar membrane] <-> 1-phosphatidyl-1D-myo-inositol 3,5-bisphosphate (1-18:1, 2-16:1) [cell envelope]

1259. 1-phosphatidyl-1D-myo-inositol 3,5-bisphosphate (1-16:0, 2-18:1) transport, vacuolar membrane-cell envelope
   1-phosphatidyl-1D-myo-inositol 3,5-bisphosphate (1-16:0, 2-18:1) [vacuolar membrane] <-> 1-phosphatidyl-1D-myo-inositol 3,5-bisphosphate (1-16:0, 2-18:1) [cell envelope]

1260. 1-phosphatidyl-1D-myo-inositol 3,5-bisphosphate (1-16:1, 2-18:1) transport, vacuolar membrane-cell envelope
   1-phosphatidyl-1D-myo-inositol 3,5-bisphosphate (1-16:1, 2-18:1) [vacuolar membrane] <-> 1-phosphatidyl-1D-myo-inositol 3,5-bisphosphate (1-16:1, 2-18:1) [cell envelope]

1261. 1-phosphatidyl-1D-myo-inositol 3,5-bisphosphate (1-18:0, 2-18:1) transport, vacuolar membrane-cell envelope
   1-phosphatidyl-1D-myo-inositol 3,5-bisphosphate (1-18:0, 2-18:1) [vacuolar membrane] <-> 1-phosphatidyl-1D-myo-inositol 3,5-bisphosphate (1-18:0, 2-18:1) [cell envelope]

1262. 1-phosphatidyl-1D-myo-inositol 3,5-bisphosphate (1-18:1, 2-18:1) transport, vacuolar membrane-cell envelope
   1-phosphatidyl-1D-myo-inositol 3,5-bisphosphate (1-18:1, 2-18:1) [vacuolar membrane] <-> 1-phosphatidyl-1D-myo-inositol 3,5-bisphosphate (1-18:1, 2-18:1) [cell envelope]

1263. H+ transport, mitochondrion-mitochondrial membrane
   H+ [mitochondrion] <-> H+ [mitochondrial membrane]

1264. CMP transport, mitochondrion-mitochondrial membrane
   CMP [mitochondrion] -> CMP [mitochondrial membrane]
   Genes: RIM2 [YBR192W]

1265. CMP transport, mitochondrion-mitochondrial membrane
   CMP [mitochondrial membrane] -> CMP [mitochondrion]
   Genes: RIM2 [YBR192W]

1266. phosphate transport, mitochondrion-mitochondrial membrane
   phosphate [mitochondrion] -> phosphate [mitochondrial membrane]
   Genes: PIC2 [YER053C]

1267. phosphate transport, mitochondrion-mitochondrial membrane
   phosphate [mitochondrial membrane] -> phosphate [mitochondrion]
   Genes: PIC2 [YER053C]

1268. phosphate transport, mitochondrion-mitochondrial membrane
   phosphate [mitochondrion] -> phosphate [mitochondrial membrane]
   Genes: MIR1 [YJR077C]

1269. phosphate transport, mitochondrion-mitochondrial membrane
   phosphate [mitochondrial membrane] -> phosphate [mitochondrion]
   Genes: MIR1 [YJR077C]

1270. phosphate transport, mitochondrion-mitochondrial membrane
   phosphate [mitochondrion] -> phosphate [mitochondrial membrane]
   Genes: DIC1 [YLR348C]

1271. phosphate transport, mitochondrion-mitochondrial membrane
   phosphate [mitochondrial membrane] -> phosphate [mitochondrion]
   Genes: DIC1 [YLR348C]

1272. diphosphate transport, mitochondrion-mitochondrial membrane
   diphosphate [mitochondrion] <-> diphosphate [mitochondrial membrane]

1273. ergosteryl palmitoleate [endoplasmic reticulum membrane] SLIME rxn
   ergosteryl palmitoleate [endoplasmic reticulum membrane] -> 0.254413 C16:1 chain [cytoplasm] + 0.633054 ergosterol ester backbone [endoplasmic reticulum membrane]

1274. ergosterol ester transport, ER membrane-cytoplasm
   ergosterol ester backbone [endoplasmic reticulum membrane] <-> ergosterol ester backbone [cytoplasm]

1275. ergosteryl oleate [endoplasmic reticulum membrane] SLIME rxn
   ergosteryl oleate [endoplasmic reticulum membrane] -> 0.282467 C18:1 chain [cytoplasm] + 0.661108 ergosterol ester backbone [endoplasmic reticulum membrane]

1276. phosphatidylcholine (1-16:0, 2-16:1) [endoplasmic reticulum membrane] SLIME rxn
   phosphatidylcholine (1-16:0, 2-16:1) [endoplasmic reticulum membrane] -> 0.256429 C16:0 chain [cytoplasm] + 0.254413 C16:1 chain [cytoplasm] + 0.732035 phosphatidylcholine backbone [endoplasmic reticulum membrane]

1277. phosphatidylcholine transport, ER membrane-cytoplasm
   phosphatidylcholine backbone [endoplasmic reticulum membrane] <-> phosphatidylcholine backbone [cytoplasm]

1278. phosphatidylcholine (1-16:1, 2-16:1) [endoplasmic reticulum membrane] SLIME rxn
   phosphatidylcholine (1-16:1, 2-16:1) [endoplasmic reticulum membrane] -> 0.508826 C16:1 chain [cytoplasm] + 0.730019 phosphatidylcholine backbone [endoplasmic reticulum membrane]

1279. phosphatidylcholine (1-18:0, 2-16:1) [endoplasmic reticulum membrane] SLIME rxn
   phosphatidylcholine (1-18:0, 2-16:1) [endoplasmic reticulum membrane] -> 0.284483 C18:0 chain [cytoplasm] + 0.254413 C16:1 chain [cytoplasm] + 0.744089 phosphatidylcholine backbone [endoplasmic reticulum membrane]

1280. phosphatidylcholine (1-18:1, 2-16:1) [endoplasmic reticulum membrane] SLIME rxn
   phosphatidylcholine (1-18:1, 2-16:1) [endoplasmic reticulum membrane] -> 0.254413 C16:1 chain [cytoplasm] + 0.282467 C18:1 chain [cytoplasm] + 0.742074 phosphatidylcholine backbone [endoplasmic reticulum membrane]

1281. phosphatidylcholine (1-16:0, 2-18:1) [endoplasmic reticulum membrane] SLIME rxn
   phosphatidylcholine (1-16:0, 2-18:1) [endoplasmic reticulum membrane] -> 0.256429 C16:0 chain [cytoplasm] + 0.282467 C18:1 chain [cytoplasm] + 0.760089 phosphatidylcholine backbone [endoplasmic reticulum membrane]

1282. phosphatidylcholine (1-16:1, 2-18:1) [endoplasmic reticulum membrane] SLIME rxn
   phosphatidylcholine (1-16:1, 2-18:1) [endoplasmic reticulum membrane] -> 0.254413 C16:1 chain [cytoplasm] + 0.282467 C18:1 chain [cytoplasm] + 0.758073 phosphatidylcholine backbone [endoplasmic reticulum membrane]

1283. phosphatidylcholine (1-18:0, 2-18:1) [endoplasmic reticulum membrane] SLIME rxn
   phosphatidylcholine (1-18:0, 2-18:1) [endoplasmic reticulum membrane] -> 0.284483 C18:0 chain [cytoplasm] + 0.282467 C18:1 chain [cytoplasm] + 0.772143 phosphatidylcholine backbone [endoplasmic reticulum membrane]

1284. phosphatidylcholine (1-18:1, 2-18:1) [endoplasmic reticulum membrane] SLIME rxn
   phosphatidylcholine (1-18:1, 2-18:1) [endoplasmic reticulum membrane] -> 0.564934 C18:1 chain [cytoplasm] + 0.770127 phosphatidylcholine backbone [endoplasmic reticulum membrane]

1285. triglyceride (1-16:0, 2-16:1, 3-16:0) [endoplasmic reticulum membrane] SLIME rxn
   triglyceride (1-16:0, 2-16:1, 3-16:0) [endoplasmic reticulum membrane] -> 0.512858 C16:0 chain [cytoplasm] + 0.254413 C16:1 chain [cytoplasm] + 0.80532 triglyceride backbone [endoplasmic reticulum membrane]

1286. triglyceride transport, ER membrane-cytoplasm
   triglyceride backbone [endoplasmic reticulum membrane] <-> triglyceride backbone [cytoplasm]

1287. triglyceride (1-16:0, 2-18:1, 3-16:0) [endoplasmic reticulum membrane] SLIME rxn
   triglyceride (1-16:0, 2-18:1, 3-16:0) [endoplasmic reticulum membrane] -> 0.512858 C16:0 chain [cytoplasm] + 0.282467 C18:1 chain [cytoplasm] + 0.833373 triglyceride backbone [endoplasmic reticulum membrane]

1288. triglyceride (1-16:1, 2-16:1, 3-16:0) [endoplasmic reticulum membrane] SLIME rxn
   triglyceride (1-16:1, 2-16:1, 3-16:0) [endoplasmic reticulum membrane] -> 0.256429 C16:0 chain [cytoplasm] + 0.508826 C16:1 chain [cytoplasm] + 0.803304 triglyceride backbone [endoplasmic reticulum membrane]

1289. triglyceride (1-16:1, 2-18:1, 3-16:0) [endoplasmic reticulum membrane] SLIME rxn
   triglyceride (1-16:1, 2-18:1, 3-16:0) [endoplasmic reticulum membrane] -> 0.256429 C16:0 chain [cytoplasm] + 0.254413 C16:1 chain [cytoplasm] + 0.282467 C18:1 chain [cytoplasm] + 0.831358 triglyceride backbone [endoplasmic reticulum membrane]

1290. triglyceride (1-18:0, 2-16:1, 3-16:0) [endoplasmic reticulum membrane] SLIME rxn
   triglyceride (1-18:0, 2-16:1, 3-16:0) [endoplasmic reticulum membrane] -> 0.284483 C18:0 chain [cytoplasm] + 0.256429 C16:0 chain [cytoplasm] + 0.254413 C16:1 chain [cytoplasm] + 0.833373 triglyceride backbone [endoplasmic reticulum membrane]

1291. triglyceride (1-18:0, 2-18:1, 3-16:0) [endoplasmic reticulum membrane] SLIME rxn
   triglyceride (1-18:0, 2-18:1, 3-16:0) [endoplasmic reticulum membrane] -> 0.284483 C18:0 chain [cytoplasm] + 0.256429 C16:0 chain [cytoplasm] + 0.282467 C18:1 chain [cytoplasm] + 0.861427 triglyceride backbone [endoplasmic reticulum membrane]

1292. triglyceride (1-18:1, 2-16:1, 3-16:0) [endoplasmic reticulum membrane] SLIME rxn
   triglyceride (1-18:1, 2-16:1, 3-16:0) [endoplasmic reticulum membrane] -> 0.256429 C16:0 chain [cytoplasm] + 0.254413 C16:1 chain [cytoplasm] + 0.282467 C18:1 chain [cytoplasm] + 0.831358 triglyceride backbone [endoplasmic reticulum membrane]

1293. triglyceride (1-18:1, 2-18:1, 3-16:0) [endoplasmic reticulum membrane] SLIME rxn
   triglyceride (1-18:1, 2-18:1, 3-16:0) [endoplasmic reticulum membrane] -> 0.256429 C16:0 chain [cytoplasm] + 0.564934 C18:1 chain [cytoplasm] + 0.859411 triglyceride backbone [endoplasmic reticulum membrane]

1294. triglyceride (1-16:0, 2-16:1, 3-16:1) [endoplasmic reticulum membrane] SLIME rxn
   triglyceride (1-16:0, 2-16:1, 3-16:1) [endoplasmic reticulum membrane] -> 0.256429 C16:0 chain [cytoplasm] + 0.508826 C16:1 chain [cytoplasm] + 0.803304 triglyceride backbone [endoplasmic reticulum membrane]

1295. triglyceride (1-16:0, 2-18:1, 3-16:1) [endoplasmic reticulum membrane] SLIME rxn
   triglyceride (1-16:0, 2-18:1, 3-16:1) [endoplasmic reticulum membrane] -> 0.256429 C16:0 chain [cytoplasm] + 0.254413 C16:1 chain [cytoplasm] + 0.282467 C18:1 chain [cytoplasm] + 0.831358 triglyceride backbone [endoplasmic reticulum membrane]

1296. triglyceride (1-16:1, 2-16:1, 3-16:1) [endoplasmic reticulum membrane] SLIME rxn
   triglyceride (1-16:1, 2-16:1, 3-16:1) [endoplasmic reticulum membrane] -> 0.763239 C16:1 chain [cytoplasm] + 0.801288 triglyceride backbone [endoplasmic reticulum membrane]

1297. triglyceride (1-16:1, 2-18:1, 3-16:1) [endoplasmic reticulum membrane] SLIME rxn
   triglyceride (1-16:1, 2-18:1, 3-16:1) [endoplasmic reticulum membrane] -> 0.508826 C16:1 chain [cytoplasm] + 0.282467 C18:1 chain [cytoplasm] + 0.829342 triglyceride backbone [endoplasmic reticulum membrane]

1298. triglyceride (1-18:0, 2-16:1, 3-16:1) [endoplasmic reticulum membrane] SLIME rxn
   triglyceride (1-18:0, 2-16:1, 3-16:1) [endoplasmic reticulum membrane] -> 0.284483 C18:0 chain [cytoplasm] + 0.508826 C16:1 chain [cytoplasm] + 0.831358 triglyceride backbone [endoplasmic reticulum membrane]

1299. triglyceride (1-18:0, 2-18:1, 3-16:1) [endoplasmic reticulum membrane] SLIME rxn
   triglyceride (1-18:0, 2-18:1, 3-16:1) [endoplasmic reticulum membrane] -> 0.284483 C18:0 chain [cytoplasm] + 0.254413 C16:1 chain [cytoplasm] + 0.282467 C18:1 chain [cytoplasm] + 0.859411 triglyceride backbone [endoplasmic reticulum membrane]

1300. triglyceride (1-18:1, 2-16:1, 3-16:1) [endoplasmic reticulum membrane] SLIME rxn
   triglyceride (1-18:1, 2-16:1, 3-16:1) [endoplasmic reticulum membrane] -> 0.508826 C16:1 chain [cytoplasm] + 0.282467 C18:1 chain [cytoplasm] + 0.829342 triglyceride backbone [endoplasmic reticulum membrane]

1301. triglyceride (1-18:1, 2-18:1, 3-16:1) [endoplasmic reticulum membrane] SLIME rxn
   triglyceride (1-18:1, 2-18:1, 3-16:1) [endoplasmic reticulum membrane] -> 0.254413 C16:1 chain [cytoplasm] + 0.564934 C18:1 chain [cytoplasm] + 0.857395 triglyceride backbone [endoplasmic reticulum membrane]

1302. triglyceride (1-16:0, 2-16:1, 3-18:0) [endoplasmic reticulum membrane] SLIME rxn
   triglyceride (1-16:0, 2-16:1, 3-18:0) [endoplasmic reticulum membrane] -> 0.284483 C18:0 chain [cytoplasm] + 0.256429 C16:0 chain [cytoplasm] + 0.254413 C16:1 chain [cytoplasm] + 0.833373 triglyceride backbone [endoplasmic reticulum membrane]

1303. triglyceride (1-16:0, 2-18:1, 3-18:0) [endoplasmic reticulum membrane] SLIME rxn
   triglyceride (1-16:0, 2-18:1, 3-18:0) [endoplasmic reticulum membrane] -> 0.284483 C18:0 chain [cytoplasm] + 0.256429 C16:0 chain [cytoplasm] + 0.282467 C18:1 chain [cytoplasm] + 0.861427 triglyceride backbone [endoplasmic reticulum membrane]

1304. triglyceride (1-16:1, 2-16:1, 3-18:0) [endoplasmic reticulum membrane] SLIME rxn
   triglyceride (1-16:1, 2-16:1, 3-18:0) [endoplasmic reticulum membrane] -> 0.284483 C18:0 chain [cytoplasm] + 0.508826 C16:1 chain [cytoplasm] + 0.831358 triglyceride backbone [endoplasmic reticulum membrane]

1305. triglyceride (1-16:1, 2-18:1, 3-18:0) [endoplasmic reticulum membrane] SLIME rxn
   triglyceride (1-16:1, 2-18:1, 3-18:0) [endoplasmic reticulum membrane] -> 0.284483 C18:0 chain [cytoplasm] + 0.254413 C16:1 chain [cytoplasm] + 0.282467 C18:1 chain [cytoplasm] + 0.859411 triglyceride backbone [endoplasmic reticulum membrane]

1306. triglyceride (1-18:0, 2-16:1, 3-18:0) [endoplasmic reticulum membrane] SLIME rxn
   triglyceride (1-18:0, 2-16:1, 3-18:0) [endoplasmic reticulum membrane] -> 0.568965 C18:0 chain [cytoplasm] + 0.254413 C16:1 chain [cytoplasm] + 0.861427 triglyceride backbone [endoplasmic reticulum membrane]

1307. triglyceride (1-18:0, 2-18:1, 3-18:0) [endoplasmic reticulum membrane] SLIME rxn
   triglyceride (1-18:0, 2-18:1, 3-18:0) [endoplasmic reticulum membrane] -> 0.568965 C18:0 chain [cytoplasm] + 0.282467 C18:1 chain [cytoplasm] + 0.889481 triglyceride backbone [endoplasmic reticulum membrane]

1308. triglyceride (1-18:1, 2-16:1, 3-18:0) [endoplasmic reticulum membrane] SLIME rxn
   triglyceride (1-18:1, 2-16:1, 3-18:0) [endoplasmic reticulum membrane] -> 0.284483 C18:0 chain [cytoplasm] + 0.254413 C16:1 chain [cytoplasm] + 0.282467 C18:1 chain [cytoplasm] + 0.859411 triglyceride backbone [endoplasmic reticulum membrane]

1309. triglyceride (1-18:1, 2-18:1, 3-18:0) [endoplasmic reticulum membrane] SLIME rxn
   triglyceride (1-18:1, 2-18:1, 3-18:0) [endoplasmic reticulum membrane] -> 0.284483 C18:0 chain [cytoplasm] + 0.564934 C18:1 chain [cytoplasm] + 0.887465 triglyceride backbone [endoplasmic reticulum membrane]

1310. triglyceride (1-16:0, 2-16:1, 3-18:1) [endoplasmic reticulum membrane] SLIME rxn
   triglyceride (1-16:0, 2-16:1, 3-18:1) [endoplasmic reticulum membrane] -> 0.256429 C16:0 chain [cytoplasm] + 0.254413 C16:1 chain [cytoplasm] + 0.282467 C18:1 chain [cytoplasm] + 0.831358 triglyceride backbone [endoplasmic reticulum membrane]

1311. triglyceride (1-16:0, 2-18:1, 3-18:1) [endoplasmic reticulum membrane] SLIME rxn
   triglyceride (1-16:0, 2-18:1, 3-18:1) [endoplasmic reticulum membrane] -> 0.256429 C16:0 chain [cytoplasm] + 0.564934 C18:1 chain [cytoplasm] + 0.859411 triglyceride backbone [endoplasmic reticulum membrane]

1312. triglyceride (1-16:1, 2-16:1, 3-18:1) [endoplasmic reticulum membrane] SLIME rxn
   triglyceride (1-16:1, 2-16:1, 3-18:1) [endoplasmic reticulum membrane] -> 0.508826 C16:1 chain [cytoplasm] + 0.282467 C18:1 chain [cytoplasm] + 0.829342 triglyceride backbone [endoplasmic reticulum membrane]

1313. triglyceride (1-16:1, 2-18:1, 3-18:1) [endoplasmic reticulum membrane] SLIME rxn
   triglyceride (1-16:1, 2-18:1, 3-18:1) [endoplasmic reticulum membrane] -> 0.254413 C16:1 chain [cytoplasm] + 0.564934 C18:1 chain [cytoplasm] + 0.857395 triglyceride backbone [endoplasmic reticulum membrane]

1314. triglyceride (1-18:0, 2-16:1, 3-18:1) [endoplasmic reticulum membrane] SLIME rxn
   triglyceride (1-18:0, 2-16:1, 3-18:1) [endoplasmic reticulum membrane] -> 0.284483 C18:0 chain [cytoplasm] + 0.254413 C16:1 chain [cytoplasm] + 0.282467 C18:1 chain [cytoplasm] + 0.859411 triglyceride backbone [endoplasmic reticulum membrane]

1315. triglyceride (1-18:0, 2-18:1, 3-18:1) [endoplasmic reticulum membrane] SLIME rxn
   triglyceride (1-18:0, 2-18:1, 3-18:1) [endoplasmic reticulum membrane] -> 0.284483 C18:0 chain [cytoplasm] + 0.564934 C18:1 chain [cytoplasm] + 0.887465 triglyceride backbone [endoplasmic reticulum membrane]

1316. triglyceride (1-18:1, 2-16:1, 3-18:1) [endoplasmic reticulum membrane] SLIME rxn
   triglyceride (1-18:1, 2-16:1, 3-18:1) [endoplasmic reticulum membrane] -> 0.254413 C16:1 chain [cytoplasm] + 0.564934 C18:1 chain [cytoplasm] + 0.857395 triglyceride backbone [endoplasmic reticulum membrane]

1317. triglyceride (1-18:1, 2-18:1, 3-18:1) [endoplasmic reticulum membrane] SLIME rxn
   triglyceride (1-18:1, 2-18:1, 3-18:1) [endoplasmic reticulum membrane] -> 0.8474 C18:1 chain [cytoplasm] + 0.885449 triglyceride backbone [endoplasmic reticulum membrane]

1318. heme a transport
   heme a [mitochondrion] <-> heme a [cytoplasm]

1319. ceramide-1 (C24) [Golgi] SLIME rxn
   ceramide-1 (C24) [Golgi] -> 0.284483 C18:0 chain [cytoplasm] + 0.368644 C24:0 chain [cytoplasm] + 0.652142 ceramide backbone [Golgi]

1320. ceramide-1 (C26) [Golgi] SLIME rxn
   ceramide-1 (C26) [Golgi] -> 0.284483 C18:0 chain [cytoplasm] + 0.396698 C26:0 chain [cytoplasm] + 0.680196 ceramide backbone [Golgi]

1321. ceramide-2 (C24) [Golgi] SLIME rxn
   ceramide-2 (C24) [Golgi] -> 0.284483 C18:0 chain [cytoplasm] + 0.368644 C24:0 chain [cytoplasm] + 0.668141 ceramide backbone [Golgi]

1322. ceramide-2 (C26) [Golgi] SLIME rxn
   ceramide-2 (C26) [Golgi] -> 0.284483 C18:0 chain [cytoplasm] + 0.396698 C26:0 chain [cytoplasm] + 0.696195 ceramide backbone [Golgi]

1323. ceramide-4 (C24) [Golgi] SLIME rxn
   ceramide-4 (C24) [Golgi] -> 0.284483 C18:0 chain [cytoplasm] + 0.368644 C24:0 chain [cytoplasm] + 0.70014 ceramide backbone [Golgi]

1324. ceramide-4 (C26) [Golgi] SLIME rxn
   ceramide-4 (C26) [Golgi] -> 0.284483 C18:0 chain [cytoplasm] + 0.396698 C26:0 chain [cytoplasm] + 0.728194 ceramide backbone [Golgi]

1325. phytosphingosine [endoplasmic reticulum] SLIME rxn
   phytosphingosine [endoplasmic reticulum] -> 0.284483 C18:0 chain [cytoplasm] + 0.317513 long-chain base backbone [endoplasmic reticulum]

1326. long-chain base transport
   long-chain base backbone [endoplasmic reticulum] -> long-chain base backbone [cytoplasm]

1327. phytosphingosine 1-phosphate [endoplasmic reticulum] SLIME rxn
   phytosphingosine 1-phosphate [endoplasmic reticulum] -> 0.284483 C18:0 chain [cytoplasm] + 0.397493 long-chain base phosphate backbone [endoplasmic reticulum]

1328. long-chain base phosphate transport
   long-chain base phosphate backbone [endoplasmic reticulum] -> long-chain base phosphate backbone [cytoplasm]

1329. sphinganine [endoplasmic reticulum] SLIME rxn
   sphinganine [endoplasmic reticulum] -> 0.284483 C18:0 chain [cytoplasm] + 0.302521 long-chain base backbone [endoplasmic reticulum]

1330. sphinganine 1-phosphate [endoplasmic reticulum] SLIME rxn
   sphinganine 1-phosphate [endoplasmic reticulum] -> 0.284483 C18:0 chain [cytoplasm] + 0.380485 long-chain base phosphate backbone [endoplasmic reticulum]

1331. sn-2-acyl-1-lysophosphatidylinositol (16:1) [endoplasmic reticulum membrane] SLIME rxn
   sn-2-acyl-1-lysophosphatidylinositol (16:1) [endoplasmic reticulum membrane] -> 0.254413 C16:1 chain [cytoplasm] + 0.564567 sn-2-acyl-1-lysophosphatidylinositol backbone [endoplasmic reticulum membrane]

1332. sn-2-acyl-1-lysophosphatidylinositol transport
   sn-2-acyl-1-lysophosphatidylinositol backbone [endoplasmic reticulum membrane] -> sn-2-acyl-1-lysophosphatidylinositol backbone [cytoplasm]

1333. sn-2-acyl-1-lysophosphatidylinositol (18:1) [endoplasmic reticulum membrane] SLIME rxn
   sn-2-acyl-1-lysophosphatidylinositol (18:1) [endoplasmic reticulum membrane] -> 0.282467 C18:1 chain [cytoplasm] + 0.592621 sn-2-acyl-1-lysophosphatidylinositol backbone [endoplasmic reticulum membrane]

1334. phosphatidylglycerol (1-16:0, 2-16:1) [mitochondrial membrane] SLIME rxn
   phosphatidylglycerol (1-16:0, 2-16:1) [mitochondrial membrane] -> 0.256429 C16:0 chain [cytoplasm] + 0.254413 C16:1 chain [cytoplasm] + 0.720965 phosphatidylglycerol backbone [mitochondrial membrane]

1335. phosphatidylglycerol transport
   phosphatidylglycerol backbone [mitochondrial membrane] -> phosphatidylglycerol backbone [cytoplasm]

1336. phosphatidylglycerol (1-16:1, 2-16:1) [mitochondrial membrane] SLIME rxn
   phosphatidylglycerol (1-16:1, 2-16:1) [mitochondrial membrane] -> 0.508826 C16:1 chain [cytoplasm] + 0.71895 phosphatidylglycerol backbone [mitochondrial membrane]

1337. phosphatidylglycerol (1-18:0, 2-16:1) [mitochondrial membrane] SLIME rxn
   phosphatidylglycerol (1-18:0, 2-16:1) [mitochondrial membrane] -> 0.284483 C18:0 chain [cytoplasm] + 0.254413 C16:1 chain [cytoplasm] + 0.749019 phosphatidylglycerol backbone [mitochondrial membrane]

1338. phosphatidylglycerol (1-18:1, 2-16:1) [mitochondrial membrane] SLIME rxn
   phosphatidylglycerol (1-18:1, 2-16:1) [mitochondrial membrane] -> 0.254413 C16:1 chain [cytoplasm] + 0.282467 C18:1 chain [cytoplasm] + 0.747003 phosphatidylglycerol backbone [mitochondrial membrane]

1339. phosphatidylglycerol (1-16:0, 2-18:1) [mitochondrial membrane] SLIME rxn
   phosphatidylglycerol (1-16:0, 2-18:1) [mitochondrial membrane] -> 0.256429 C16:0 chain [cytoplasm] + 0.282467 C18:1 chain [cytoplasm] + 0.749019 phosphatidylglycerol backbone [mitochondrial membrane]

1340. phosphatidylglycerol (1-16:1, 2-18:1) [mitochondrial membrane] SLIME rxn
   phosphatidylglycerol (1-16:1, 2-18:1) [mitochondrial membrane] -> 0.254413 C16:1 chain [cytoplasm] + 0.282467 C18:1 chain [cytoplasm] + 0.747003 phosphatidylglycerol backbone [mitochondrial membrane]

1341. cardiolipin (1-16:0, 2-16:1, 3-16:0, 4-16:1) [mitochondrial membrane] SLIME rxn
   cardiolipin (1-16:0, 2-16:1, 3-16:0, 4-16:1) [mitochondrial membrane] -> 0.512858 C16:0 chain [cytoplasm] + 0.508826 C16:1 chain [cytoplasm] + 1.35185 cardiolipin backbone [mitochondrial membrane]

1342. cardiolipin transport
   cardiolipin backbone [mitochondrial membrane] -> cardiolipin backbone [cytoplasm]

1343. cardiolipin (1-16:0, 2-16:1, 3-16:1, 4-16:1) [mitochondrial membrane] SLIME rxn
   cardiolipin (1-16:0, 2-16:1, 3-16:1, 4-16:1) [mitochondrial membrane] -> 0.256429 C16:0 chain [cytoplasm] + 0.763239 C16:1 chain [cytoplasm] + 1.34782 cardiolipin backbone [mitochondrial membrane]

1344. cardiolipin (1-16:0, 2-16:1, 3-18:0, 4-16:1) [mitochondrial membrane] SLIME rxn
   cardiolipin (1-16:0, 2-16:1, 3-18:0, 4-16:1) [mitochondrial membrane] -> 0.284483 C18:0 chain [cytoplasm] + 0.256429 C16:0 chain [cytoplasm] + 0.508826 C16:1 chain [cytoplasm] + 1.37991 cardiolipin backbone [mitochondrial membrane]

1345. cardiolipin (1-16:0, 2-16:1, 3-18:1, 4-16:1) [mitochondrial membrane] SLIME rxn
   cardiolipin (1-16:0, 2-16:1, 3-18:1, 4-16:1) [mitochondrial membrane] -> 0.256429 C16:0 chain [cytoplasm] + 0.508826 C16:1 chain [cytoplasm] + 0.282467 C18:1 chain [cytoplasm] + 1.37587 cardiolipin backbone [mitochondrial membrane]

1346. cardiolipin (1-16:0, 2-16:1, 3-16:0, 4-18:1) [mitochondrial membrane] SLIME rxn
   cardiolipin (1-16:0, 2-16:1, 3-16:0, 4-18:1) [mitochondrial membrane] -> 0.512858 C16:0 chain [cytoplasm] + 0.254413 C16:1 chain [cytoplasm] + 0.282467 C18:1 chain [cytoplasm] + 1.37991 cardiolipin backbone [mitochondrial membrane]

1347. cardiolipin (1-16:0, 2-16:1, 3-16:1, 4-18:1) [mitochondrial membrane] SLIME rxn
   cardiolipin (1-16:0, 2-16:1, 3-16:1, 4-18:1) [mitochondrial membrane] -> 0.256429 C16:0 chain [cytoplasm] + 0.508826 C16:1 chain [cytoplasm] + 0.282467 C18:1 chain [cytoplasm] + 1.37587 cardiolipin backbone [mitochondrial membrane]

1348. cardiolipin (1-16:1, 2-16:1, 3-16:0, 4-16:1) [mitochondrial membrane] SLIME rxn
   cardiolipin (1-16:1, 2-16:1, 3-16:0, 4-16:1) [mitochondrial membrane] -> 0.256429 C16:0 chain [cytoplasm] + 0.763239 C16:1 chain [cytoplasm] + 1.34984 cardiolipin backbone [mitochondrial membrane]

1349. cardiolipin (1-16:1, 2-16:1, 3-16:1, 4-16:1) [mitochondrial membrane] SLIME rxn
   cardiolipin (1-16:1, 2-16:1, 3-16:1, 4-16:1) [mitochondrial membrane] -> 1.01765 C16:1 chain [cytoplasm] + 1.3458 cardiolipin backbone [mitochondrial membrane]

1350. cardiolipin (1-16:1, 2-16:1, 3-18:0, 4-16:1) [mitochondrial membrane] SLIME rxn
   cardiolipin (1-16:1, 2-16:1, 3-18:0, 4-16:1) [mitochondrial membrane] -> 0.284483 C18:0 chain [cytoplasm] + 0.763239 C16:1 chain [cytoplasm] + 1.37789 cardiolipin backbone [mitochondrial membrane]

1351. cardiolipin (1-16:1, 2-16:1, 3-18:1, 4-16:1) [mitochondrial membrane] SLIME rxn
   cardiolipin (1-16:1, 2-16:1, 3-18:1, 4-16:1) [mitochondrial membrane] -> 0.763239 C16:1 chain [cytoplasm] + 0.282467 C18:1 chain [cytoplasm] + 1.37386 cardiolipin backbone [mitochondrial membrane]

1352. cardiolipin (1-16:1, 2-16:1, 3-16:0, 4-18:1) [mitochondrial membrane] SLIME rxn
   cardiolipin (1-16:1, 2-16:1, 3-16:0, 4-18:1) [mitochondrial membrane] -> 0.256429 C16:0 chain [cytoplasm] + 0.508826 C16:1 chain [cytoplasm] + 0.282467 C18:1 chain [cytoplasm] + 1.37789 cardiolipin backbone [mitochondrial membrane]

1353. cardiolipin (1-16:1, 2-16:1, 3-16:1, 4-18:1) [mitochondrial membrane] SLIME rxn
   cardiolipin (1-16:1, 2-16:1, 3-16:1, 4-18:1) [mitochondrial membrane] -> 0.763239 C16:1 chain [cytoplasm] + 0.282467 C18:1 chain [cytoplasm] + 1.37386 cardiolipin backbone [mitochondrial membrane]

1354. cardiolipin (1-18:0, 2-16:1, 3-16:0, 4-16:1) [mitochondrial membrane] SLIME rxn
   cardiolipin (1-18:0, 2-16:1, 3-16:0, 4-16:1) [mitochondrial membrane] -> 0.284483 C18:0 chain [cytoplasm] + 0.256429 C16:0 chain [cytoplasm] + 0.508826 C16:1 chain [cytoplasm] + 1.37991 cardiolipin backbone [mitochondrial membrane]

1355. cardiolipin (1-18:0, 2-16:1, 3-16:1, 4-16:1) [mitochondrial membrane] SLIME rxn
   cardiolipin (1-18:0, 2-16:1, 3-16:1, 4-16:1) [mitochondrial membrane] -> 0.284483 C18:0 chain [cytoplasm] + 0.763239 C16:1 chain [cytoplasm] + 1.37587 cardiolipin backbone [mitochondrial membrane]

1356. cardiolipin (1-18:0, 2-16:1, 3-18:0, 4-16:1) [mitochondrial membrane] SLIME rxn
   cardiolipin (1-18:0, 2-16:1, 3-18:0, 4-16:1) [mitochondrial membrane] -> 0.568965 C18:0 chain [cytoplasm] + 0.508826 C16:1 chain [cytoplasm] + 1.40796 cardiolipin backbone [mitochondrial membrane]

1357. cardiolipin (1-18:0, 2-16:1, 3-18:1, 4-16:1) [mitochondrial membrane] SLIME rxn
   cardiolipin (1-18:0, 2-16:1, 3-18:1, 4-16:1) [mitochondrial membrane] -> 0.284483 C18:0 chain [cytoplasm] + 0.508826 C16:1 chain [cytoplasm] + 0.282467 C18:1 chain [cytoplasm] + 1.40393 cardiolipin backbone [mitochondrial membrane]

1358. cardiolipin (1-18:0, 2-16:1, 3-16:0, 4-18:1) [mitochondrial membrane] SLIME rxn
   cardiolipin (1-18:0, 2-16:1, 3-16:0, 4-18:1) [mitochondrial membrane] -> 0.284483 C18:0 chain [cytoplasm] + 0.256429 C16:0 chain [cytoplasm] + 0.254413 C16:1 chain [cytoplasm] + 0.282467 C18:1 chain [cytoplasm] + 1.40796 cardiolipin backbone [mitochondrial membrane]

1359. cardiolipin (1-18:0, 2-16:1, 3-16:1, 4-18:1) [mitochondrial membrane] SLIME rxn
   cardiolipin (1-18:0, 2-16:1, 3-16:1, 4-18:1) [mitochondrial membrane] -> 0.284483 C18:0 chain [cytoplasm] + 0.508826 C16:1 chain [cytoplasm] + 0.282467 C18:1 chain [cytoplasm] + 1.40393 cardiolipin backbone [mitochondrial membrane]

1360. cardiolipin (1-18:1, 2-16:1, 3-16:0, 4-16:1) [mitochondrial membrane] SLIME rxn
   cardiolipin (1-18:1, 2-16:1, 3-16:0, 4-16:1) [mitochondrial membrane] -> 0.256429 C16:0 chain [cytoplasm] + 0.508826 C16:1 chain [cytoplasm] + 0.282467 C18:1 chain [cytoplasm] + 1.37789 cardiolipin backbone [mitochondrial membrane]

1361. cardiolipin (1-18:1, 2-16:1, 3-16:1, 4-16:1) [mitochondrial membrane] SLIME rxn
   cardiolipin (1-18:1, 2-16:1, 3-16:1, 4-16:1) [mitochondrial membrane] -> 0.763239 C16:1 chain [cytoplasm] + 0.282467 C18:1 chain [cytoplasm] + 1.37386 cardiolipin backbone [mitochondrial membrane]

1362. cardiolipin (1-18:1, 2-16:1, 3-18:0, 4-16:1) [mitochondrial membrane] SLIME rxn
   cardiolipin (1-18:1, 2-16:1, 3-18:0, 4-16:1) [mitochondrial membrane] -> 0.284483 C18:0 chain [cytoplasm] + 0.508826 C16:1 chain [cytoplasm] + 0.282467 C18:1 chain [cytoplasm] + 1.40594 cardiolipin backbone [mitochondrial membrane]

1363. cardiolipin (1-18:1, 2-16:1, 3-18:1, 4-16:1) [mitochondrial membrane] SLIME rxn
   cardiolipin (1-18:1, 2-16:1, 3-18:1, 4-16:1) [mitochondrial membrane] -> 0.508826 C16:1 chain [cytoplasm] + 0.564934 C18:1 chain [cytoplasm] + 1.40191 cardiolipin backbone [mitochondrial membrane]

1364. cardiolipin (1-18:1, 2-16:1, 3-16:0, 4-18:1) [mitochondrial membrane] SLIME rxn
   cardiolipin (1-18:1, 2-16:1, 3-16:0, 4-18:1) [mitochondrial membrane] -> 0.256429 C16:0 chain [cytoplasm] + 0.254413 C16:1 chain [cytoplasm] + 0.564934 C18:1 chain [cytoplasm] + 1.40594 cardiolipin backbone [mitochondrial membrane]

1365. cardiolipin (1-18:1, 2-16:1, 3-16:1, 4-18:1) [mitochondrial membrane] SLIME rxn
   cardiolipin (1-18:1, 2-16:1, 3-16:1, 4-18:1) [mitochondrial membrane] -> 0.508826 C16:1 chain [cytoplasm] + 0.564934 C18:1 chain [cytoplasm] + 1.40191 cardiolipin backbone [mitochondrial membrane]

1366. cardiolipin (1-16:0, 2-18:1, 3-16:0, 4-16:1) [mitochondrial membrane] SLIME rxn
   cardiolipin (1-16:0, 2-18:1, 3-16:0, 4-16:1) [mitochondrial membrane] -> 0.512858 C16:0 chain [cytoplasm] + 0.254413 C16:1 chain [cytoplasm] + 0.282467 C18:1 chain [cytoplasm] + 1.37991 cardiolipin backbone [mitochondrial membrane]

1367. cardiolipin (1-16:0, 2-18:1, 3-16:1, 4-16:1) [mitochondrial membrane] SLIME rxn
   cardiolipin (1-16:0, 2-18:1, 3-16:1, 4-16:1) [mitochondrial membrane] -> 0.256429 C16:0 chain [cytoplasm] + 0.508826 C16:1 chain [cytoplasm] + 0.282467 C18:1 chain [cytoplasm] + 1.37587 cardiolipin backbone [mitochondrial membrane]

1368. cardiolipin (1-16:0, 2-18:1, 3-18:0, 4-16:1) [mitochondrial membrane] SLIME rxn
   cardiolipin (1-16:0, 2-18:1, 3-18:0, 4-16:1) [mitochondrial membrane] -> 0.284483 C18:0 chain [cytoplasm] + 0.256429 C16:0 chain [cytoplasm] + 0.254413 C16:1 chain [cytoplasm] + 0.282467 C18:1 chain [cytoplasm] + 1.40796 cardiolipin backbone [mitochondrial membrane]

1369. cardiolipin (1-16:0, 2-18:1, 3-18:1, 4-16:1) [mitochondrial membrane] SLIME rxn
   cardiolipin (1-16:0, 2-18:1, 3-18:1, 4-16:1) [mitochondrial membrane] -> 0.256429 C16:0 chain [cytoplasm] + 0.254413 C16:1 chain [cytoplasm] + 0.564934 C18:1 chain [cytoplasm] + 1.40393 cardiolipin backbone [mitochondrial membrane]

1370. cardiolipin (1-16:0, 2-18:1, 3-16:0, 4-18:1) [mitochondrial membrane] SLIME rxn
   cardiolipin (1-16:0, 2-18:1, 3-16:0, 4-18:1) [mitochondrial membrane] -> 0.512858 C16:0 chain [cytoplasm] + 0.564934 C18:1 chain [cytoplasm] + 1.40796 cardiolipin backbone [mitochondrial membrane]

1371. cardiolipin (1-16:0, 2-18:1, 3-16:1, 4-18:1) [mitochondrial membrane] SLIME rxn
   cardiolipin (1-16:0, 2-18:1, 3-16:1, 4-18:1) [mitochondrial membrane] -> 0.256429 C16:0 chain [cytoplasm] + 0.254413 C16:1 chain [cytoplasm] + 0.564934 C18:1 chain [cytoplasm] + 1.40393 cardiolipin backbone [mitochondrial membrane]

1372. cardiolipin (1-16:1, 2-18:1, 3-16:0, 4-16:1) [mitochondrial membrane] SLIME rxn
   cardiolipin (1-16:1, 2-18:1, 3-16:0, 4-16:1) [mitochondrial membrane] -> 0.256429 C16:0 chain [cytoplasm] + 0.508826 C16:1 chain [cytoplasm] + 0.282467 C18:1 chain [cytoplasm] + 1.37789 cardiolipin backbone [mitochondrial membrane]

1373. cardiolipin (1-16:1, 2-18:1, 3-16:1, 4-16:1) [mitochondrial membrane] SLIME rxn
   cardiolipin (1-16:1, 2-18:1, 3-16:1, 4-16:1) [mitochondrial membrane] -> 0.763239 C16:1 chain [cytoplasm] + 0.282467 C18:1 chain [cytoplasm] + 1.37386 cardiolipin backbone [mitochondrial membrane]

1374. cardiolipin (1-16:1, 2-18:1, 3-18:0, 4-16:1) [mitochondrial membrane] SLIME rxn
   cardiolipin (1-16:1, 2-18:1, 3-18:0, 4-16:1) [mitochondrial membrane] -> 0.284483 C18:0 chain [cytoplasm] + 0.508826 C16:1 chain [cytoplasm] + 0.282467 C18:1 chain [cytoplasm] + 1.40594 cardiolipin backbone [mitochondrial membrane]

1375. cardiolipin (1-16:1, 2-18:1, 3-18:1, 4-16:1) [mitochondrial membrane] SLIME rxn
   cardiolipin (1-16:1, 2-18:1, 3-18:1, 4-16:1) [mitochondrial membrane] -> 0.508826 C16:1 chain [cytoplasm] + 0.564934 C18:1 chain [cytoplasm] + 1.40191 cardiolipin backbone [mitochondrial membrane]

1376. cardiolipin (1-16:1, 2-18:1, 3-16:0, 4-18:1) [mitochondrial membrane] SLIME rxn
   cardiolipin (1-16:1, 2-18:1, 3-16:0, 4-18:1) [mitochondrial membrane] -> 0.256429 C16:0 chain [cytoplasm] + 0.254413 C16:1 chain [cytoplasm] + 0.564934 C18:1 chain [cytoplasm] + 1.40594 cardiolipin backbone [mitochondrial membrane]

1377. cardiolipin (1-16:1, 2-18:1, 3-16:1, 4-18:1) [mitochondrial membrane] SLIME rxn
   cardiolipin (1-16:1, 2-18:1, 3-16:1, 4-18:1) [mitochondrial membrane] -> 0.508826 C16:1 chain [cytoplasm] + 0.564934 C18:1 chain [cytoplasm] + 1.40191 cardiolipin backbone [mitochondrial membrane]

1378. cardiolipin (1-18:1, 2-18:1, 3-16:0, 4-16:1) [mitochondrial membrane] SLIME rxn
   cardiolipin (1-18:1, 2-18:1, 3-16:0, 4-16:1) [mitochondrial membrane] -> 0.256429 C16:0 chain [cytoplasm] + 0.254413 C16:1 chain [cytoplasm] + 0.564934 C18:1 chain [cytoplasm] + 1.40594 cardiolipin backbone [mitochondrial membrane]

1379. cardiolipin (1-18:1, 2-18:1, 3-16:1, 4-16:1) [mitochondrial membrane] SLIME rxn
   cardiolipin (1-18:1, 2-18:1, 3-16:1, 4-16:1) [mitochondrial membrane] -> 0.508826 C16:1 chain [cytoplasm] + 0.564934 C18:1 chain [cytoplasm] + 1.40191 cardiolipin backbone [mitochondrial membrane]

1380. cardiolipin (1-18:1, 2-18:1, 3-18:0, 4-16:1) [mitochondrial membrane] SLIME rxn
   cardiolipin (1-18:1, 2-18:1, 3-18:0, 4-16:1) [mitochondrial membrane] -> 0.284483 C18:0 chain [cytoplasm] + 0.254413 C16:1 chain [cytoplasm] + 0.564934 C18:1 chain [cytoplasm] + 1.434 cardiolipin backbone [mitochondrial membrane]

1381. cardiolipin (1-18:1, 2-18:1, 3-18:1, 4-16:1) [mitochondrial membrane] SLIME rxn
   cardiolipin (1-18:1, 2-18:1, 3-18:1, 4-16:1) [mitochondrial membrane] -> 0.254413 C16:1 chain [cytoplasm] + 0.8474 C18:1 chain [cytoplasm] + 1.42997 cardiolipin backbone [mitochondrial membrane]

1382. cardiolipin (1-18:1, 2-18:1, 3-16:0, 4-18:1) [mitochondrial membrane] SLIME rxn
   cardiolipin (1-18:1, 2-18:1, 3-16:0, 4-18:1) [mitochondrial membrane] -> 0.256429 C16:0 chain [cytoplasm] + 0.8474 C18:1 chain [cytoplasm] + 1.434 cardiolipin backbone [mitochondrial membrane]